Ascorbate and aldarate metabolism in butyrate-producing bacterium SSC/2
Subsystem of Path2Models BMID000000142178, a genome-scale metabolic model of butyrate-producing bacterium SSC/2. It holds 4 reactions and 12 genes.
The model assigns no subsystems; reactions are grouped by the KEGG pathway of their KEGG reaction, so a group may be only a fragment of its pathway. Arrows are two-way because the pipeline did not curate directions.

1. L-ribulose-5-phosphate 4-epimerase, EC 5.1.3.4
   D-xylulose 5-phosphate(2-) ⇌ L-ribulose 5-phosphate(2-)  (intracellular)
   Genes: CL2_09400

2. L-ribulose-5-phosphate 3-epimerase, EC 5.-.-.-, 5.1.3.1, 5.1.3.22
   L-xylulose 5-phosphate(2-) ⇌ L-ribulose 5-phosphate(2-)  (intracellular)
   Genes: CL2_28420

3. R07671, EC 2.7.1.69
   ascorbate + Protein N(pi)-phospho-L-histidine ⇌ Protein histidine + L-ascorbate-6-phosphate  (intracellular)
   Genes: CL2_22900 or CL2_22910 or CL2_22920 or CL2_23250 or CL2_23260 or CL2_23270 or CL2_28390 or CL2_28400 or CL2_28410

4. R07677, EC 3.1.1.-
   H2O + L-ascorbate-6-phosphate ⇌ H(+) + 3-dehydro-L-gulonate 6-phosphate  (intracellular)
   Genes: CL2_28450